Nicotinate and nicotinamide metabolism - Bacillus sp. Man122
KEGG pathway bacm00760
Organism: Bacillus sp. Man122 (Prokaryotes > Bacteria > Bacilli > Bacillus)
Derived from the reference map by orthology, which does not show that the pathway is active here.
Only part of this genome's gene assignments is listed here.
Class: Metabolism > Metabolism of cofactors and vitamins

## Reactions
- Iminoaspartate => Quinolinate. Quinolinate + 2 H2O + Orthophosphate <=> Iminoaspartate + Glycerone phosphate (R04292, EC 2.5.1.72). Catalysed by quinolinate synthase: nadA (MAK48_14260).
- Deamino-NAD+ => NAD+. ATP + Deamino-NAD+ + Ammonia <=> AMP + Diphosphate + NAD+ (R00189, EC 6.3.1.5). Catalysed by NAD+ synthase: nadE (MAK48_01820).
- Nicotinate D-ribonucleoside <=> Nicotinate. Nicotinate D-ribonucleoside + Orthophosphate <=> Nicotinate + alpha-D-Ribose 1-phosphate + H+ (R02295, EC 2.4.2.1). Catalysed by purine-nucleoside phosphorylase: deoD (MAK48_10855).
- NAD+ => Nicotinamide. NAD+ + Histone N6-acetyl-L-lysine + H2O <=> Nicotinamide + Histone-L-lysine + O-Acetyl-ADP-ribose + H+ (R10633, EC 2.3.1.286). Catalysed by NAD-dependent protein deacetylase/lipoamidase: srtN (MAK48_05275).
- NAD+ => Nicotinamide. NAD+ + Protein N6-acetyl-L-lysine + H2O <=> Nicotinamide + Protein lysine + O-Acetyl-ADP-ribose + H+ (R10634, EC 2.3.1.286). Catalysed by NAD-dependent protein deacetylase/lipoamidase: srtN.
- Nicotinamide-beta-riboside <=> Nicotinamide. Nicotinamide-beta-riboside + Orthophosphate <=> Nicotinamide + alpha-D-Ribose 1-phosphate (R02294, EC 2.4.2.1). Catalysed by purine-nucleoside phosphorylase: deoD.
